Metabolic pathways - Burkholderia pseudomallei HBPUB10134a (part 10 of 10)
KEGG pathway bpsh01100
Organism: Burkholderia pseudomallei HBPUB10134a (Prokaryotes > Bacteria > Betaproteobacteria > Burkholderia)
Genes are placed on KEGG's reference pathway by orthology. The organism may not use every step.

[Further reactions]
  UDP-N-acetylmuramoyl-L-alanyl-gamma-D-glutamyl-L-lysine <=> UDPMurNAc(oyl-L-Ala-D-gamma-Glu-L-Lys-D-Ala-D-Ala). ATP + UDP-N-acetylmuramoyl-L-alanyl-gamma-D-glutamyl-L-lysine + D-Alanyl-D-alanine <=> ADP + Orthophosphate + UDPMurNAc(oyl-L-Ala-D-gamma-Glu-L-Lys-D-Ala-D-Ala) (R04573, EC 6.3.2.10). Catalysed by UDP-N-acetylmuramoyl-tripeptide--D-alanyl-D-alanine ligase: murF.
  UDPMurNAc(oyl-L-Ala-D-gamma-Glu-L-Lys-D-Ala-D-Ala) <=> MurAc(oyl-L-Ala-D-gamma-Glu-L-Lys-D-Ala-D-Ala)-diphospho-undecaprenol. UDPMurNAc(oyl-L-Ala-D-gamma-Glu-L-Lys-D-Ala-D-Ala) + di-trans,poly-cis-Undecaprenyl phosphate <=> UMP + MurAc(oyl-L-Ala-D-gamma-Glu-L-Lys-D-Ala-D-Ala)-diphospho-undecaprenol (R05629, EC 2.7.8.13). Catalysed by phospho-N-acetylmuramoyl-pentapeptide-transferase: mraY.
  MurAc(oyl-L-Ala-D-gamma-Glu-L-Lys-D-Ala-D-Ala)-diphospho-undecaprenol <=> Undecaprenyl-diphospho-N-acetylmuramoyl-(N-acetylglucosamine)-L-alanyl-gamma-D-glutamyl-L-lysyl-D-alanyl-D-alanine. MurAc(oyl-L-Ala-D-gamma-Glu-L-Lys-D-Ala-D-Ala)-diphospho-undecaprenol + UDP-N-acetyl-alpha-D-glucosamine <=> Undecaprenyl-diphospho-N-acetylmuramoyl-(N-acetylglucosamine)-L-alanyl-gamma-D-glutamyl-L-lysyl-D-alanyl-D-alanine + UDP (R05662, EC 2.4.1.227). Catalysed by UDP-N-acetylglucosamine--N-acetylmuramyl-(pentapeptide) pyrophosphoryl-undecaprenol N-acetylglucosamine transferase: murG.
  XTP <=> Xanthosine 5'-phosphate. XTP + H2O <=> Xanthosine 5'-phosphate + Diphosphate (R02720, EC 3.6.1.66). Catalysed by XTP/dITP diphosphohydrolase: rdgB.
  D-Sorbitol <=> L-Sorbose. D-Sorbitol + FAD <=> FADH2 + L-Sorbose (R02925, EC 1.1.99.21). Catalysed by D-sorbitol/glycerol dehydrogenase (acceptor) large subunit: polS.
  Pantetheine <=> Pantetheine 4'-phosphate. ATP + Pantetheine <=> ADP + Pantetheine 4'-phosphate (R02971, EC 2.7.1.33). Catalysed by type III pantothenate kinase: coaX.
  UDP-N-acetylmuramoyl-L-alanine <=> UDP-N-acetylmuramate. ATP + UDP-N-acetylmuramate + L-Alanine <=> ADP + Orthophosphate + UDP-N-acetylmuramoyl-L-alanine (R03193, EC 6.3.2.8). Catalysed by UDP-N-acetylmuramate--alanine ligase: murC (DR55_1489).
  4-Trimethylammoniobutanal <=> 4-Trimethylammoniobutanoate. 4-Trimethylammoniobutanal + NAD+ + H2O <=> 4-Trimethylammoniobutanoate + NADH + H+ (R03283, EC 1.2.1.3). Catalysed by aldehyde dehydrogenase (NAD+): DR55_112, DR55_2665.
  4-Trimethylammoniobutanoate <=> Carnitine. 4-Trimethylammoniobutanoate + 2-Oxoglutarate + Oxygen <=> Carnitine + Succinate + CO2 (R02397, EC 1.14.11.1). Catalysed by gamma-butyrobetaine dioxygenase: DR55_4217.
  2-Carboxy-2,5-dihydro-5-oxofuran-2-acetate <=> 3-Carboxy-cis,cis-muconate (R03307, EC 5.5.1.2). Catalysed by 3-carboxy-cis,cis-muconate cycloisomerase: pcaB (DR55_5326).
  3-Carboxy-cis,cis-muconate <=> 3,4-Dihydroxybenzoate. 3,4-Dihydroxybenzoate + Oxygen <=> 3-Carboxy-cis,cis-muconate (R01631, EC 1.13.11.3). Catalysed by protocatechuate 3,4-dioxygenase, alpha subunit: pcaG (DR55_3980); protocatechuate 3,4-dioxygenase, beta subunit: pcaH (DR55_3981).
  2-Carboxy-2,5-dihydro-5-oxofuran-2-acetate <=> 2-Oxo-2,3-dihydrofuran-5-acetate. 2-Carboxy-2,5-dihydro-5-oxofuran-2-acetate <=> 2-Oxo-2,3-dihydrofuran-5-acetate + CO2 (R03470, EC 4.1.1.44). Catalysed by 4-carboxymuconolactone decarboxylase: DR55_2604, DR55_4396, pcaC (DR55_5324), DR55_5393.
  2',3'-Cyclic AMP <=> 3'-AMP. 2',3'-Cyclic AMP + H2O <=> 3'-AMP (R03537, EC 3.1.4.16). Catalysed by 2',3'-cyclic-nucleotide 2'-phosphodiesterase / 3'-nucleotidase: cpdB (DR55_684).
  3'-AMP <=> Adenosine. 3'-AMP + H2O <=> Adenosine + Orthophosphate (R01562, EC 3.1.3.6). Catalysed by 2',3'-cyclic-nucleotide 2'-phosphodiesterase / 3'-nucleotidase: cpdB; 5'/3'-nucleotidase: surE.
  2',3'-Cyclic UMP <=> 3'-UMP. 2',3'-Cyclic UMP + H2O <=> 3'-UMP (R03538, EC 3.1.4.16). Catalysed by 2',3'-cyclic-nucleotide 2'-phosphodiesterase / 3'-nucleotidase: cpdB.
  3'-UMP <=> Uridine. 3'-UMP + H2O <=> Uridine + Orthophosphate (R01877, EC 3.1.3.6). Catalysed by 2',3'-cyclic-nucleotide 2'-phosphodiesterase / 3'-nucleotidase: cpdB; 5'/3'-nucleotidase: surE.
  Cyanate <=> Carbamate. Cyanate + H+ + HCO3- <=> CO2 + Carbamate (R03546, EC 4.2.1.104). Catalysed by cyanate lyase: cynS (DR55_1566).
  Carbamate <=> Carbamoyl phosphate. ATP + Carbamate <=> ADP + Carbamoyl phosphate (R01395, EC 2.7.2.2, 6.3.5.5). Catalysed by carbamate kinase: arcC; carbamoyl-phosphate synthase large subunit: carB; carbamoyl-phosphate synthase small subunit: carA.
  D-Allose 6-phosphate <=> D-Allulose 6-phosphate (R09030, EC 5.3.1.6). Catalysed by ribose 5-phosphate isomerase B: rpiB.
  L-Selenocysteine <=> L-Alanine + Hydrogen selenide. L-Selenocysteine + Reduced acceptor <=> Hydrogen selenide + L-Alanine + Acceptor (R03599, EC 4.4.1.16). Catalysed by cysteine desulfurase / selenocysteine lyase: DR55_2149, sufS (DR55_3938).
  Hydrogen selenide <=> Selenophosphoric acid. ATP + Hydrogen selenide + H2O <=> AMP + Selenophosphoric acid + Orthophosphate (R03595, EC 2.7.9.3). Catalysed by selenide, water dikinase: selD (DR55_5065).
  Selenophosphoric acid <=> L-Selenocysteinyl-tRNA(Sec). L-Seryl-tRNA(Sec) + Selenophosphoric acid <=> L-Selenocysteinyl-tRNA(Sec) + Orthophosphate (R08219, EC 2.9.1.1). Catalysed by L-seryl-tRNA(Ser) seleniumtransferase: selA (DR55_3609).
  Glutaminyl-tRNA <=> L-Glutamine. ATP + L-Glutamine + tRNA(Gln) <=> AMP + Diphosphate + Glutaminyl-tRNA (R03652, EC 6.1.1.18). Catalysed by glutaminyl-tRNA synthetase: glnS (DR55_3124).
  5,6-Dihydroxyindole <=> Indole-5,6-quinone. 2 5,6-Dihydroxyindole + Oxygen <=> 2 Indole-5,6-quinone + 2 H2O (R04884, EC 1.14.18.1). Catalysed by tyrosinase: melO.
  Phylloquinone <=> Phylloquinol. Phylloquinone + NADH + H+ <=> Phylloquinol + NAD+ (R03816, EC 1.6.5.2). Catalysed by NAD(P)H dehydrogenase (quinone): DR55_5174; NAD(P)H dehydrogenase (quinone): DR55_1246, wrbA, DR55_3201.
  Glutaminyl-tRNA <=> L-Glutamyl-tRNA(Gln). Glutaminyl-tRNA + L-Glutamate + Orthophosphate + ADP <=> L-Glutamyl-tRNA(Gln) + L-Glutamine + ATP + H2O (R03905, EC 6.3.5.7). Catalysed by aspartyl-tRNA(Asn)/glutamyl-tRNA(Gln) amidotransferase subunit A: DR55_1973, gatA (DR55_904); aspartyl-tRNA(Asn)/glutamyl-tRNA(Gln) amidotransferase subunit B: gatB (DR55_903); aspartyl-tRNA(Asn)/glutamyl-tRNA(Gln) amidotransferase subunit C: gatC (DR55_905).
  2',3'-Cyclic CMP <=> 3'-CMP. 2',3'-Cyclic CMP + H2O <=> 3'-CMP (R03929, EC 3.1.4.16). Catalysed by 2',3'-cyclic-nucleotide 2'-phosphodiesterase / 3'-nucleotidase: cpdB.
  3'-CMP <=> Cytidine. 3'-CMP + H2O <=> Cytidine + Orthophosphate (R02370, EC 3.1.3.6). Catalysed by 2',3'-cyclic-nucleotide 2'-phosphodiesterase / 3'-nucleotidase: cpdB; 5'/3'-nucleotidase: surE.
  3-Hydroxyisovaleryl-CoA <=> 3-Methylcrotonyl-CoA. 3-Hydroxyisovaleryl-CoA <=> 3-Methylcrotonyl-CoA + H2O (R04137, EC 4.2.1.17). Catalysed by enoyl-CoA hydratase: DR55_1468; 3-hydroxyacyl-CoA dehydrogenase / enoyl-CoA hydratase / 3-hydroxybutyryl-CoA epimerase: DR55_1009.
  2-Aminoethylphosphonate <=> Phosphonoacetaldehyde. 2-Aminoethylphosphonate + Pyruvate <=> Phosphonoacetaldehyde + L-Alanine (R04152, EC 2.6.1.37). Catalysed by 2-aminoethylphosphonate-pyruvate transaminase: DR55_4845, phnW (DR55_5004).
  Globoside <=> alpha-D-Galactosyl-(1->4)-beta-D-galactosyl-(1->4)-beta-D-glucosyl-(1<->1)-ceramide. alpha-D-Galactosyl-(1->4)-beta-D-galactosyl-(1->4)-beta-D-glucosyl-(1<->1)-ceramide + N-Acetyl-D-galactosamine <=> Globoside + H2O (R04184, EC 3.2.1.52). Catalysed by hexosaminidase: chb.
  alpha-D-Galactosyl-(1->4)-beta-D-galactosyl-(1->4)-beta-D-glucosyl-(1<->1)-ceramide <=> Lactosylceramide. alpha-D-Galactosyl-(1->4)-beta-D-galactosyl-(1->4)-beta-D-glucosyl-(1<->1)-ceramide + H2O <=> D-Galactose + Lactosylceramide (R03618, EC 3.2.1.22). Catalysed by alpha-galactosidase: DR55_5652.
  (2S,3S)-3-Hydroxy-2-methylbutanoyl-CoA <=> 2-Methylacetoacetyl-CoA. (2S,3S)-3-Hydroxy-2-methylbutanoyl-CoA + NAD+ <=> 2-Methylacetoacetyl-CoA + NADH + H+ (R04203, EC 1.1.1.35). Catalysed by 3-hydroxyacyl-CoA dehydrogenase / enoyl-CoA hydratase / 3-hydroxybutyryl-CoA epimerase: DR55_1009.
  (2S,3S)-3-Hydroxy-2-methylbutanoyl-CoA <=> 2-Methylbut-2-enoyl-CoA. (2S,3S)-3-Hydroxy-2-methylbutanoyl-CoA <=> 2-Methylbut-2-enoyl-CoA + H2O (R04204, EC 4.2.1.17). Catalysed by enoyl-CoA hydratase: DR55_1468; 3-hydroxyacyl-CoA dehydrogenase / enoyl-CoA hydratase / 3-hydroxybutyryl-CoA epimerase: DR55_1009.
  2-Methylbut-2-enoyl-CoA <=> (S)-2-Methylbutanoyl-CoA. (S)-2-Methylbutanoyl-CoA + Acceptor <=> 2-Methylbut-2-enoyl-CoA + Reduced acceptor (R03172, EC 1.3.8.7). Catalysed by acyl-CoA dehydrogenase: DR55_3375, DR55_480, DR55_5692, DR55_5880, DR55_597.
  O-1-Alk-1-enyl-2-acyl-sn-glycero-3-phosphoethanolamine <=> 1-Alkenyl-2-acylglycerol. O-1-Alk-1-enyl-2-acyl-sn-glycero-3-phosphoethanolamine + H2O <=> 1-Alkenyl-2-acylglycerol + Ethanolamine phosphate (R07381, EC 3.1.4.3). Catalysed by phospholipase C: DR55_2118, DR55_2983, DR55_3968, DR55_4576, DR55_5297, DR55_747.
  N-Acetyl-D-galactosaminyl-(N-acetylneuraminyl)-D-galactosyl-D-glucosylceramide <=> GM3. N-Acetyl-D-galactosaminyl-(N-acetylneuraminyl)-D-galactosyl-D-glucosylceramide + H2O <=> GM3 + N-Acetyl-D-galactosamine (R04586, EC 3.2.1.52). Catalysed by hexosaminidase: chb.
  3-(3-Hydroxyphenyl)propanoic acid <=> 3-(2,3-Dihydroxyphenyl)propanoate. 3-(3-Hydroxyphenyl)propanoic acid + Oxygen + NADH + H+ <=> 3-(2,3-Dihydroxyphenyl)propanoate + H2O + NAD+ (R06786, EC 1.14.13.127). Catalysed by 3-(3-hydroxy-phenyl)propionate hydroxylase: DR55_1776.
  Phenylpropanoate <=> cis-3-(Carboxy-ethyl)-3,5-cyclo-hexadiene-1,2-diol. Phenylpropanoate + Oxygen + NADH + H+ <=> cis-3-(Carboxy-ethyl)-3,5-cyclo-hexadiene-1,2-diol + NAD+ (R06782, EC 1.14.12.19). Catalysed by 3-phenylpropionate/trans-cinnamate dioxygenase ferredoxin reductase component: DR55_4430; 3-phenylpropionate/trans-cinnamate dioxygenase ferredoxin component: DR55_4442.
  5-Hydroxyindoleacetaldehyde <=> 5-Hydroxyindoleacetate. 5-Hydroxyindoleacetaldehyde + NAD+ + H2O <=> 5-Hydroxyindoleacetate + H+ + NADH (R04903, EC 1.2.1.3). Catalysed by aldehyde dehydrogenase (NAD+): DR55_112, DR55_2665.
  L-Selenocystathionine <=> Selenohomocysteine. L-Selenocystathionine + H2O <=> Selenohomocysteine + Ammonia + Pyruvate (R04941, EC 4.4.1.13). Catalysed by cysteine-S-conjugate beta-lyase: metC.
  Selenohomocysteine <=> L-Selenomethionine. Selenohomocysteine + 5-Methyltetrahydropteroyltri-L-glutamate <=> L-Selenomethionine + Tetrahydropteroyltri-L-glutamate (R09365, EC 2.1.1.13, 2.1.1.14). Catalysed by 5-methyltetrahydrofolate--homocysteine methyltransferase: DR55_699, metH; 5-methyltetrahydropteroyltriglutamate--homocysteine methyltransferase: metE.
  L-Selenomethionine <=> Methaneselenol. L-Selenomethionine + H2O <=> Methaneselenol + Ammonia + 2-Oxobutanoate (R04770, EC 4.4.1.11). Catalysed by methionine-gamma-lyase: DR55_4423.
  L-Selenomethionine <=> Selenomethionyl-tRNA(Met). ATP + L-Selenomethionine + tRNA(Met) <=> AMP + Diphosphate + Selenomethionyl-tRNA(Met) (R04773, EC 6.1.1.10). Catalysed by methionyl-tRNA synthetase: metG (DR55_133).
  GA2 <=> Lactosylceramide. GA2 + H2O <=> Lactosylceramide + N-Acetyl-D-galactosamine (R03492, EC 3.2.1.52). Catalysed by hexosaminidase: chb.
  2',3'-Cyclic GMP <=> Guanosine 3'-phosphate. 2',3'-Cyclic GMP + H2O <=> Guanosine 3'-phosphate (R05135, EC 3.1.4.16). Catalysed by 2',3'-cyclic-nucleotide 2'-phosphodiesterase / 3'-nucleotidase: cpdB.
  Guanosine 3'-phosphate <=> Guanosine. Guanosine 3'-phosphate + H2O <=> Guanosine + Orthophosphate (R02148, EC 3.1.3.6). Catalysed by 2',3'-cyclic-nucleotide 2'-phosphodiesterase / 3'-nucleotidase: cpdB; 5'/3'-nucleotidase: surE.
  trans-3-Chloroacrylic acid <=> trans-3-Chloroallyl aldehyde. trans-3-Chloroallyl aldehyde + H2O <=> trans-3-Chloroacrylic acid + 2 H+ (R05237, EC 1.2.1.3). Catalysed by aldehyde dehydrogenase (NAD+): DR55_112, DR55_2665.
  trans-3-Chloroallyl aldehyde <=> trans-3-Chloro-2-propene-1-ol. trans-3-Chloro-2-propene-1-ol + NAD+ <=> trans-3-Chloroallyl aldehyde + NADH + H+ (R05233, EC 1.1.1.1). Catalysed by S-(hydroxymethyl)glutathione dehydrogenase / alcohol dehydrogenase: DR55_300; alcohol dehydrogenase, propanol-preferring: DR55_5789, DR55_5817; alcohol dehydrogenase: DR55_2734.
  cis-3-Chloroacrylic acid <=> cis-3-Chloroallyl aldehyde. cis-3-Chloroallyl aldehyde + H2O <=> cis-3-Chloroacrylic acid + 2 H+ (R05238, EC 1.2.1.3). Catalysed by aldehyde dehydrogenase (NAD+): DR55_112, DR55_2665.
  cis-3-Chloroallyl aldehyde <=> cis-3-Chloro-2-propene-1-ol. cis-3-Chloro-2-propene-1-ol + NAD+ <=> cis-3-Chloroallyl aldehyde + NADH + H+ (R05234, EC 1.1.1.1). Catalysed by S-(hydroxymethyl)glutathione dehydrogenase / alcohol dehydrogenase: DR55_300; alcohol dehydrogenase, propanol-preferring: DR55_5789, DR55_5817; alcohol dehydrogenase: DR55_2734.
  Chloroacetic acid <=> Chloroacetaldehyde. Chloroacetaldehyde + NAD+ + H2O <=> Chloroacetic acid + NADH + H+ (R05286, EC 1.2.1.3). Catalysed by aldehyde dehydrogenase (NAD+): DR55_112, DR55_2665.
  Chloroacetic acid <=> Glycolate. Chloroacetic acid + H2O <=> Glycolate + Hydrochloric acid (R05287, EC 3.8.1.2, 3.8.1.3). Catalysed by 2-haloacid dehalogenase: dehII (DR55_2393), dehII (DR55_5867); haloacetate dehalogenase: DR55_757.
  cis-2-Chloro-4-carboxymethylenebut-2-en-1,4-olide <=> 2-Chloromaleylacetate. cis-2-Chloro-4-carboxymethylenebut-2-en-1,4-olide + H2O <=> 2-Chloromaleylacetate (R05511, EC 3.1.1.45). Catalysed by carboxymethylenebutenolidase: DR55_3496.
  Biuret <=> Urea-1-carboxylate. Biuret + H2O <=> Urea-1-carboxylate + Ammonia (R05563, EC 3.5.1.84). Catalysed by biuret amidohydrolase: DR55_5825.
  D-Arabitol <=> D-Xylulose. D-Arabitol + NAD+ <=> D-Xylulose + NADH + H+ (R05604, EC 1.1.1.11). Catalysed by D-arabinitol 4-dehydrogenase: DR55_280.
  Cobalt-precorrin 3 <=> Cobalt-precorrin 4. Cobalt-precorrin 3 + S-Adenosyl-L-methionine <=> Cobalt-precorrin 4 + S-Adenosyl-L-homocysteine (R05809, EC 2.1.1.131). Catalysed by cobalt-precorrin 5A hydrolase / cobalt-factor III methyltransferase / precorrin-3B C17-methyltransferase: cobJ.
  L-Allothreonine <=> Glycine. L-Allothreonine <=> Glycine + Acetaldehyde (R06171, EC 4.1.2.48). Catalysed by threonine aldolase: ltaA, ltaE.
  (R,R)-Tartaric acid <=> 2-Hydroxy-3-oxosuccinate. (R,R)-Tartaric acid + NAD+ <=> 2-Hydroxy-3-oxosuccinate + NADH + H+ (R06180, EC 1.1.1.93). Catalysed by tartrate dehydrogenase/decarboxylase / D-malate dehydrogenase: DR55_5360.
  2-Fluorobenzoate <=> 2-Fluorocyclohexadiene-cis,cis-1,2-diol-1-carboxylate. 2-Fluorobenzoate + NADH + H+ + Oxygen <=> 2-Fluorocyclohexadiene-cis,cis-1,2-diol-1-carboxylate + NAD+ (R08100, EC 1.14.12.10). Catalysed by benzoate/toluate 1,2-dioxygenase subunit alpha: benA; benzoate/toluate 1,2-dioxygenase subunit beta: benB; benzoate/toluate 1,2-dioxygenase reductase component: benC.
  3-Fluorobenzoate <=> 5-Fluorocyclohexadiene-cis,cis-1,2-diol-1-carboxylate. 3-Fluorobenzoate + NADH + H+ + Oxygen <=> 5-Fluorocyclohexadiene-cis,cis-1,2-diol-1-carboxylate + NAD+ (R08109, EC 1.14.12.10). Catalysed by benzoate/toluate 1,2-dioxygenase subunit alpha: benA; benzoate/toluate 1,2-dioxygenase subunit beta: benB; benzoate/toluate 1,2-dioxygenase reductase component: benC.
  5-Fluorocyclohexadiene-cis,cis-1,2-diol-1-carboxylate <=> 4-Fluorocatechol. 5-Fluorocyclohexadiene-cis,cis-1,2-diol-1-carboxylate + NAD+ <=> 4-Fluorocatechol + NADH + CO2 + H+ (R08112, EC 1.3.1.25). Catalysed by dihydroxycyclohexadiene carboxylate dehydrogenase: DR55_5828.
  4-Fluorocatechol <=> 3-Fluoro-cis,cis-muconate. 4-Fluorocatechol + Oxygen <=> 3-Fluoro-cis,cis-muconate (R08115, EC 1.13.11.1). Catalysed by catechol 1,2-dioxygenase: catA.
  3-Fluoro-cis,cis-muconate <=> 4-Fluoromuconolactone (R08116, EC 5.5.1.1). Catalysed by muconate cycloisomerase: DR55_5844.
  4-Fluoromuconolactone <=> 2-Maleylacetate. 4-Fluoromuconolactone + H2O <=> 2-Maleylacetate + Hydrofluoric acid (R08121, EC 3.1.1.45). Catalysed by carboxymethylenebutenolidase: DR55_3496.
  4-Fluorobenzoate <=> 4-Fluorocyclohexadiene-cis,cis-1,2-diol-1-carboxylate. 4-Fluorobenzoate + NADH + H+ + Oxygen <=> 4-Fluorocyclohexadiene-cis,cis-1,2-diol-1-carboxylate + NAD+ (R08110, EC 1.14.12.10). Catalysed by benzoate/toluate 1,2-dioxygenase subunit alpha: benA; benzoate/toluate 1,2-dioxygenase subunit beta: benB; benzoate/toluate 1,2-dioxygenase reductase component: benC.
  4-Fluorocyclohexadiene-cis,cis-1,2-diol-1-carboxylate <=> 4-Fluorocatechol. 4-Fluorocyclohexadiene-cis,cis-1,2-diol-1-carboxylate + NAD+ <=> 4-Fluorocatechol + NADH + CO2 + H+ (R08113, EC 1.3.1.25). Catalysed by dihydroxycyclohexadiene carboxylate dehydrogenase: DR55_5828.
  Ethanol <=> Acetaldehyde. Ethanol + Ubiquinone <=> Acetaldehyde + Ubiquinol (R09479, EC 1.1.5.5). Catalysed by alcohol dehydrogenase (quinone), cytochrome c subunit: DR55_374.
  FADH2 <=> FAD. FADH2 + NAD+ <=> FAD + NADH + H+ (R09748, EC 1.5.1.36). Catalysed by flavin-dependent trigonelline monooxygenase, reductase component: DR55_2760.
  1D-chiro-Inositol <=> 1-Keto-D-chiro-inositol. 1D-chiro-Inositol + NAD+ <=> 1-Keto-D-chiro-inositol + NADH + H+ (R09951, EC 1.1.1.369). Catalysed by myo-inositol 2-dehydrogenase / D-chiro-inositol 1-dehydrogenase: DR55_3099, DR55_3100.
  Linamarin <=> Acetone cyanohydrin. Linamarin + H2O <=> Acetone cyanohydrin + beta-D-Glucose (R10040, EC 3.2.1.21). Catalysed by beta-glucosidase: DR55_3614.
  2-Dehydro-3-deoxy-L-fuconate <=> 2,4-Diketo-3-deoxy-L-fuconate. 2-Dehydro-3-deoxy-L-fuconate + NAD+ <=> 2,4-Diketo-3-deoxy-L-fuconate + NADH + H+ (R10690, EC 1.1.1.434). Catalysed by 2-dehydro-3-deoxy-L-fuconate 4-dehydrogenase: DR55_4549.
  Propan-2-ol <=> Acetone. Propan-2-ol + NAD+ <=> Acetone + NADH + H+ (R10703, EC 1.1.1.-). Catalysed by alcohol dehydrogenase: DR55_4496.
  L-Allothreonine <=> L-2-Amino-3-oxobutanoic acid. L-Allothreonine + NADP+ <=> L-2-Amino-3-oxobutanoic acid + NADPH + H+ (R10851, EC 1.1.1.381). Catalysed by 3-hydroxy acid dehydrogenase / malonic semialdehyde reductase: ydfG.
  (S)-2-Aminobutanoate <=> 2-Oxobutanoate. (S)-2-Aminobutanoate + 2-Oxoglutarate <=> 2-Oxobutanoate + L-Glutamate (R10991, EC 2.6.1.42). Catalysed by branched-chain amino acid aminotransferase: ilvE.
  (S)-2-Aminobutanoate <=> gamma-L-Glutamyl-L-2-aminobutyrate. ATP + L-Glutamate + (S)-2-Aminobutanoate <=> ADP + Orthophosphate + gamma-L-Glutamyl-L-2-aminobutyrate (R10993, EC 6.3.2.2). Catalysed by glutamate---cysteine ligase: gshA.
  gamma-L-Glutamyl-L-2-aminobutyrate <=> Ophthalmate. ATP + gamma-L-Glutamyl-L-2-aminobutyrate + Glycine <=> ADP + Orthophosphate + Ophthalmate (R10994, EC 6.3.2.3). Catalysed by glutathione synthase: gshB.
  H. pylori KDO2-lipid IVA <=> Stearoyl-KDO2-lipid IVA. Octadecanoyl-[acyl-carrier protein] + H. pylori KDO2-lipid IVA <=> Stearoyl-KDO2-lipid IVA + Acyl-carrier protein (R12193, EC 2.3.1.-). Catalysed by Kdo2-lipid IVA lauroyltransferase/acyltransferase: DR55_879.
  Acyl-[acyl-carrier protein] <=> Acyl phosphate. Acyl-[acyl-carrier protein] + Orthophosphate <=> Acyl phosphate + Acyl-carrier protein (R12240, EC 2.3.1.274). Catalysed by phosphate acyltransferase: plsX (DR55_2073).
  Daidzin <=> Daidzein. Daidzin + H2O <=> Daidzein + beta-D-Glucose (R13051, EC 3.2.1.21). Catalysed by beta-glucosidase: DR55_3614.
  beta-L-Fucopyranose <=> L-Fucono-1,5-lactone. beta-L-Fucopyranose + NADP+ <=> L-Fucono-1,5-lactone + NADPH + H+ (R13105, EC 1.1.1.435). Catalysed by L-fucose dehydrogenase: DR55_4547.
  Acyl-[acyl-carrier protein] + Malonyl-[acyl-carrier protein] <=> 3-Oxoacyl-[acyl-carrier protein] + CO2 + Acyl-carrier protein (R02768, EC 2.3.1.179). Catalysed by 3-oxoacyl-[acyl-carrier-protein] synthase II: fabF.

[Other genes on the map]
  petA (DR55_1379): ubiquinol-cytochrome c reductase, iron-sulfur subunit [K00411; EC 7.1.1.8]
  DR55_1380: hypothetical protein [K00412]
  DR55_1381: cytochrome C1 family protein [K00413]
  DR55_2707: cyd operon protein YbgT [K00424; EC 7.1.1.7]
  DR55_579: cyd operon protein YbgT [K00424; EC 7.1.1.7]
  DR55_206: fatty acid desaturase family protein [K00507; EC 1.14.19.1]
  DR55_5681: fatty acid desaturase family protein [K00507; EC 1.14.19.1]
  DR55_5684: fatty acid desaturase family protein [K00507; EC 1.14.19.1]
  atpB (DR55_1103): ATP synthase F0, A subunit [K02108]
  DR55_5784: ATP synthase A chain family protein [K02108]
  atpF (DR55_1105): ATP synthase F0, B subunit [K02109]
  DR55_5786: ATP synthase delta (OSCP) subunit [K02109]
  atpE (DR55_1104): ATP synthase F0, C subunit [K02110]
  atpE (DR55_5785): ATP synthase F0, C subunit [K02110]
  atpA (DR55_1107): ATP synthase F1, alpha subunit [K02111; EC 7.1.2.2, 7.2.2.1]
  atpA (DR55_5787): ATP synthase F1, alpha subunit [K02111; EC 7.1.2.2, 7.2.2.1]
  atpD (DR55_1109): ATP synthase F1, beta subunit [K02112; EC 7.1.2.2, 7.2.2.1]
  atpD (DR55_5780): ATP synthase F1, beta subunit [K02112; EC 7.1.2.2, 7.2.2.1]
  atpH (DR55_1106): ATP synthase F1, delta subunit [K02113]
  atpC (DR55_1110): ATP synthase F1, epsilon subunit [K02114]
  DR55_5781: ATP synthase, Delta/Epsilon chain, beta-sandwich domain protein [K02114]
  atpG (DR55_1108): ATP synthase F1, gamma subunit [K02115]
  DR55_5788: ATP synthase family protein [K02115]
  DR55_626: cytochrome c oxidase assembly CtaG/Cox11 family protein [K02258]
  DR55_3343: cytochrome C and Quinol oxidase polypeptide I family protein [K02274; EC 7.1.1.9]
  ctaD (DR55_5282): cytochrome c oxidase, subunit I [K02274; EC 7.1.1.9]
  ctaD (DR55_627): cytochrome c oxidase, subunit I [K02274; EC 7.1.1.9]
  DR55_2570: cytochrome C oxidase subunit II, periplasmic domain protein [K02275; EC 7.1.1.9]
  DR55_3344: cytochrome C oxidase subunit II, periplasmic domain protein [K02275; EC 7.1.1.9]
  coxB (DR55_371): cytochrome c oxidase, subunit II [K02275; EC 7.1.1.9]
  coxB (DR55_628): cytochrome c oxidase, subunit II [K02275; EC 7.1.1.9]
  DR55_624: cytochrome c oxidase subunit III family protein [K02276; EC 7.1.1.9]
  cyoC (DR55_2141): cytochrome o ubiquinol oxidase, subunit III [K02299]
  cyoC (DR55_5840): cytochrome o ubiquinol oxidase, subunit III [K02299]
  cyoD (DR55_2140): cytochrome o ubiquinol oxidase subunit IV [K02300]
  cyoD (DR55_5841): cytochrome o ubiquinol oxidase subunit IV [K02300]
  rfaC (DR55_1854): lipopolysaccharide heptosyltransferase I [K02841; EC 2.4.99.23]
  rfaC (DR55_1930): lipopolysaccharide heptosyltransferase I [K02841; EC 2.4.99.23]
  rfaF (DR55_329): lipopolysaccharide heptosyltransferase II [K02843; EC 2.4.99.24]
  DR55_11: glycosyltransferase 9 family protein [K02849; EC 2.4.99.25]
  DR55_1482: penicillin binding transpeptidase domain protein [K03587; EC 3.4.16.4]
  DR55_4052: penicillin binding transpeptidase domain protein [K03587; EC 3.4.16.4]
  DR55_4073: penicillin binding transpeptidase domain protein [K03587; EC 3.4.16.4]
  mtgA (DR55_1541): monofunctional biosynthetic peptidoglycan transglycosylase [K03814; EC 2.4.99.28]
  DR55_3494: FAD dependent oxidoreductase family protein [K03885; EC 1.6.5.9]
  DR55_1328: penicillin-binding , 1A family protein [K05366; EC 2.4.99.28, 3.4.16.4]
  DR55_2482: penicillin-binding , 1A family protein [K05366; EC 2.4.99.28, 3.4.16.4]
  DR55_5120: penicillin-binding , 1A family protein [K05366; EC 2.4.99.28, 3.4.16.4]
  DR55_5423: penicillin binding transpeptidase domain protein [K05366; EC 2.4.99.28, 3.4.16.4]
  pbpC (DR55_4522): penicillin-binding protein 1C [K05367; EC 2.4.99.28]
  mrdA (DR55_909): penicillin-binding protein 2 [K05515; EC 3.4.16.4]
  DR55_4053: D-alanyl-D-alanine carboxypeptidase family protein [K07258; EC 3.4.16.4]
  DR55_676: D-alanyl-D-alanine carboxypeptidase family protein [K07258; EC 3.4.16.4]
  dacB (DR55_314): D-alanyl-D-alanine carboxypeptidase/D-alanyl-D-alanine-endopeptidase [K07259; EC 3.4.16.4, 3.4.21.-]
  ph_c-552 (DR55_1230): cytochrome c [K08738]
  cyt (DR55_163): cytochrome c-552 [K08738]
  DR55_2874: FAD-NAD(P)-binding family protein [K10531; EC 1.14.13.195, 1.14.13.196]
  ctaD (DR55_372): cytochrome c oxidase, subunit I [K15408; EC 7.1.1.9]
  DR55_4867: metallo-beta-lactamase superfamily protein [K20257; EC 3.1.2.32]
  DR55_2161: SCP-2 sterol transfer family protein [K24843]
  DR55_765: N-acylglucosamine 2-epimerase family protein [K29027; EC 5.3.1.7]
  DR55_4546: hypothetical protein [K29028; EC 5.1.3.29]
  DR55_3461: nitronate monooxygenase family protein [K29125; EC 1.1.5.15]

[Modules complete in this genome]
  Valine/isoleucine biosynthesis, pyruvate => valine / 2-oxobutanoate => isoleucine (M00019)
  Serine biosynthesis, glycerate-3P => serine (M00020)
  Shikimate pathway, phosphoenolpyruvate + erythrose-4P => chorismate (M00022)
  Tryptophan biosynthesis, chorismate => tryptophan (M00023)
  Phenylalanine biosynthesis, chorismate => phenylpyruvate => phenylalanine (M00024)
  Tetrahydrofolate biosynthesis, GTP => THF (M00126)
  Histidine biosynthesis, PRPP => histidine (M00026)
  Ornithine biosynthesis, glutamate => ornithine (M00028)
  De novo purine biosynthesis, PRPP + glutamine => IMP (M00048)
  Adenine ribonucleotide biosynthesis, IMP => ADP,ATP (M00049)
  Guanine ribonucleotide biosynthesis, IMP => GDP,GTP (M00050)
  Pyrimidine ribonucleotide biosynthesis, UMP => UDP/UTP,CDP/CTP (M00052)
  Deoxyribonucleotide biosynthesis, ADP/GDP/CDP/UDP => dATP/dGTP/dCTP/dUTP (M00053)
  Leucine degradation, leucine => acetoacetate + acetyl-CoA (M00036)
  beta-Oxidation, acyl-CoA synthesis (M00086)
  CMP-KDO biosynthesis, ribulose-5P => CMP-KDO (M00063)
  ADP-LDmanHep biosynthesis, sedoheptulose-7P => ADP-LDmanHep (M00064)
  Cytochrome bd ubiquinol oxidase (M00153)
  Tyrosine degradation, tyrosine => homogentisate (M00044)
  Histidine degradation, histidine => N-formiminoglutamate => glutamate (M00045)
  NADH:quinone oxidoreductase, prokaryotes (M00144)
  Succinate dehydrogenase, prokaryotes (M00149)
  Citrate cycle, first carbon oxidation, oxaloacetate => 2-oxoglutarate (M00010)
  Citrate cycle, second carbon oxidation, 2-oxoglutarate => oxaloacetate (M00011)
  Glyoxylate cycle (M00012)
  Glycolysis, core module involving three-carbon compounds (M00002)
  Gluconeogenesis, oxaloacetate => fructose-6P (M00003)
  Pentose phosphate pathway (Pentose phosphate cycle) (M00004)
  PRPP biosynthesis, ribose-5P => PRPP (M00005)
  Pentose phosphate pathway, oxidative phase, glucose-6P => ribulose-5P (M00006)
  Glycolysis (Embden-Meyerhof pathway), glucose => pyruvate (M00001)
  NAD biosynthesis, aspartate => quinolinate => NAD (M00115)
  Ubiquinone biosynthesis, prokaryotes, chorismate (+ polyprenyl-PP) => ubiquinol (M00117)
  Glutathione biosynthesis, glutamate => glutathione (M00118)
  Pantothenate biosynthesis, valine/L-aspartate => pantothenate (M00119)
  Pentose phosphate pathway, non-oxidative phase, fructose-6P => ribose-5P (M00007)
  Entner-Doudoroff pathway, glucose-6P => glyceraldehyde-3P + pyruvate (M00008)
  Citrate cycle (TCA cycle, Krebs cycle) (M00009)
  Proline biosynthesis, glutamate => proline (M00015)
  Lysine biosynthesis, succinyl-DAP pathway, aspartate => lysine (M00016)
  Threonine biosynthesis, aspartate => homoserine => threonine (M00018)
  Coenzyme A biosynthesis, pantothenate => CoA (M00120)
  Heme biosynthesis, plants and bacteria, glutamate => heme (M00121)
  Cobalamin biosynthesis, cobyrinate a,c-diamide => cobalamin (M00122)
  Biotin biosynthesis, pimeloyl-ACP/CoA => biotin (M00123)
  Acylglycerol degradation (M00098)
  Assimilatory sulfate reduction, sulfate => H2S (M00176)
  Homoprotocatechuate degradation, homoprotocatechuate => 2-oxohept-3-enedioate (M00533)
  Cytochrome bc1 complex respiratory unit (M00151)
  Cytochrome c oxidase, prokaryotes (M00155)
  UDP-Glc biosynthesis, Glc => UDP-Glc (M00549)
  Galactonate degradation, De Ley-Doudoroff pathway, galactonate => glycerate-3P (M00552)
  Betaine biosynthesis, choline => betaine (M00555)
  Glycine cleavage system (M00621)
  Cytochrome o ubiquinol oxidase (M00417)
  Assimilatory nitrate reduction, nitrate => ammonia (M00531)
  Dissimilatory nitrate reduction, nitrate => ammonia (M00530)
  Benzoate degradation, benzoate => catechol / methylbenzoate => methylcatechol (M00551)
  Anthranilate degradation, anthranilate => catechol (M00637)
  Catechol ortho-cleavage, catechol => 3-oxoadipate (M00568)
  Isoleucine biosynthesis, threonine => 2-oxobutanoate => isoleucine (M00570)
  F-type ATPase, prokaryotes and chloroplasts (M00157)
  Phosphate acetyltransferase-acetate kinase pathway, acetyl-CoA => acetate (M00579)
  Leucine biosynthesis, 2-oxoisovalerate => 2-oxoisocaproate (M00432)
  Fatty acid biosynthesis, initiation (M00082)
  Fatty acid biosynthesis, elongation (M00083)
  CAM (Crassulacean acid metabolism), dark (M00168)
  Pyruvate oxidation, pyruvate => acetyl-CoA (M00307)
  beta-Oxidation (M00087)
  Phosphatidylcholine (PC) biosynthesis, PE => PC (M00091)
  Phosphatidylethanolamine (PE) biosynthesis, PA => PS => PE (M00093)
  Arginine biosynthesis, ornithine => arginine (M00844)
  Pyrrolnitrin biosynthesis, tryptophan => pyrrolnitrin (M00790)
  dTDP-L-Rha biosynthesis, Glc-1P => dTDP-L-Rha (M00793)
  Arginine succinyltransferase pathway, arginine => glutamate (M00879)
  Lipoic acid biosynthesis, plants and bacteria, octanoyl-ACP => dihydrolipoyl-E2/H (M00881)
  Molybdenum cofactor biosynthesis, GTP => molybdenum cofactor (M00880)
  Pyrimidine deoxyribonucleotide biosynthesis, UDP => dTTP (M00938)
  Betaine degradation, bacteria, betaine => pyruvate (M00975)
  Hydroxyproline degradation, trans-4-hydroxy-L-proline => 2-oxoglutarate (M00948)
  Proline degradation, proline => glutamate (M00970)
  Guanine ribonucleotide degradation, GMP => Urate (M00959)
  UDP-GlcNAc biosynthesis, prokaryotes, Fru-6P => UDP-GlcNAc (M00909)
  Adenine ribonucleotide degradation, AMP => Urate (M00958)
  Thiamine salvage pathway, HMP/HET => TMP (M00899)
  Ubiquinone biosynthesis, O2-independent, prokaryotes, chorismate (+ polyprenyl-PP) => ubiquinol (M00989)
  UDP-MurNAc biosynthesis, Fru-6P => UDP-MurNAc (M00995)
  GDP-DDmanHep biosynthesis, sedoheptulose-7P => GDP-DDmanHep (M01028)
  PreQ1 biosynthesis, GTP => 7-Aminomethyl-7-deazaguanine (M00988)
  UDP-MurNAc biosynthesis, anhMurNAc => UDP-MurNAc (M00996)
  Methylcitrate cycle (M00982)
  GDP-Man biosynthesis, Fru-6P => GDP-Man (M01000)
  GDP-D-Rha biosynthesis, GDP-Man => GDP-D-Rha (M01018)
  GDP-6-deoxy-Tal biosynthesis, GDP-Man => GDP-6-deoxy-Tal (M01019)
